PEPTIDOGLYCANSYN-PWY2 in Bifidobacterium animalis
Subsystem of YL2 (AGStecher/OMM12-Resource), a genome-scale metabolic model of Bifidobacterium animalis. It holds 13 reactions and 9 genes.

1. glutamate racemase (rxn00193_c0), EC 5.1.1.3
   L-Glutamate <-> D-Glutamate  (cytosol)
   Genes: QQQ89814_1

2. UDP-N-acetylmuramoyl-L-alanine:D-glutamate ligase(ADP-forming) (rxn02008_c0), EC 6.3.2.9
   ATP + D-Glutamate + UDP-N-acetylmuramoyl-L-alanine -> H+ + ADP + Phosphate + UDP-N-acetylmuramoyl-L-alanyl-D-glutamate  (cytosol)
   Genes: QQQ89873_1

3. Phosphoenolpyruvate:UDP-N-acetyl-D-glucosamine 1-carboxyvinyl-transferase (rxn00461_c0), EC 2.5.1.7
   Phosphoenolpyruvate + UDP-N-acetylglucosamine -> Phosphate + UDP-N-acetylglucosamine enolpyruvate  (cytosol)
   Genes: QQQ91061_1

4. UDP-N-acetylmuramate:NADP+ oxidoreductase (rxn02284_c0), EC 1.3.1.98, 1.1.1.158
   H+ + NADH + UDP-N-acetylglucosamine enolpyruvate -> NAD + UDP-MurNAc  (cytosol)
   Genes: QQQ90573_1

5. UDP-N-acetylmuramate:L-alanine ligase (ADP-forming) (rxn02286_c0), EC 6.3.2.8
   ATP + L-Alanine + UDP-MurNAc -> H+ + ADP + Phosphate + UDP-N-acetylmuramoyl-L-alanine  (cytosol)
   Genes: QQQ89876_1

6. UDP-N-acetylmuramate:NADP+ oxidoreductase (rxn02285_c0), EC 1.3.1.98, 1.1.1.158
   H+ + NADPH + UDP-N-acetylglucosamine enolpyruvate -> NADP + UDP-MurNAc  (cytosol)
   Genes: QQQ90573_1

7. D-AlanineD-Alanine ligase (ADP-forming) (rxn00851_c0), EC 6.3.2.4
   ATP + 2 D-Alanine -> H+ + ADP + Phosphate + Ala-Ala  (cytosol)
   Genes: QQQ89767_1

8. UDP-N-acetylmuramoyl-L-alanyl-D-glutamyl-L-lysine:alanyl-D-alanine ligase (ADP-forming) (rxn03140_c0), EC 6.3.2.10
   ATP + Ala-Ala + UDP-N-acetylmuramoyl-L-alanyl-D-glutamyl-L-lysine -> H+ + ADP + Phosphate + UDP-N-acetylmuramoyl-L-alanyl-D-glutamyl-L-lysyl-D-alanyl-D-alanine  (cytosol)
   Genes: QQQ89871_1

9. UDP-N-acetylmuramoyl-L-alanyl-D-glutamyl-meso-2,6-diaminoheptanedioate:D-alanyl-D-alanine ligase(ADP-forming) (rxn03164_c0), EC 6.3.2.10
   ATP + Ala-Ala + UDP-N-acetylmuramoyl-L-alanyl-D-gamma-glutamyl-meso-2-6-diaminopimelate -> H+ + ADP + Phosphate + UDP-N-acetylmuramoyl-L-alanyl-D-glutamyl-6-carboxy-L-lysyl-D-alanyl- D-alanine  (cytosol)
   Genes: QQQ89871_1

10. UDP-N-acetylmuramoyl-L-alanyl-gamma-D-glutamyl-meso-2,6-diaminopimeloyl-D-alanyl-D-alanine:undecaprenyl-phosphate phospho-N-acetylmuramoyl-pentapeptide-transferase (rxn03904_c0), EC 2.7.8.13
   Undecaprenylphosphate + UDP-N-acetylmuramoyl-L-alanyl-D-glutamyl-6-carboxy-L-lysyl-D-alanyl- D-alanine <-> UMP + Undecaprenyl-diphospho-N-acetylmuramoyl-L-alanyl-D-glutamyl-meso-2-6-diaminopimeloyl-D-alanyl-D-alanine  (cytosol)
   Genes: QQQ89872_1

11. UDPMurAc(oyl-L-Ala-D-gamma-Glu-L-Lys-D-Ala-D-Ala):undecaprenyl-phosphate phospho-N-acetylmuramoyl-pentapeptide-transferase (rxn03903_c0), EC 2.7.8.13
   Undecaprenylphosphate + UDPMurAc(oyl-L-Ala-D-gamma-Glu-L-Lys-D-Ala-D-Ala) <-> UMP + MurAc(oyl-L-Ala-D-gamma-Glu-L-Lys-D-Ala-D-Ala)-diphospho- undecaprenol  (cytosol)
   Genes: QQQ89872_1

12. UDP-N-acetyl-D-glucosamine:N-acetyl-alpha-D-muramyl(oyl-L-Ala-gamma-D-Glu-L-Lys-D-Ala-D-Ala)-diphosphoundecaprenol 4-beta-N-acetylglucosaminlytransferase (rxn03933_c0), EC 2.4.1.227
   UDP-N-acetylglucosamine + MurAc(oyl-L-Ala-D-gamma-Glu-L-Lys-D-Ala-D-Ala)-diphospho- undecaprenol <-> UDP + Undecaprenyl-diphospho-N-acetylmuramoyl-(N-acetylglucosamine)-L-alanyl-gamma-D-glutamyl-L-lysyl-D-alanyl-D-alanine  (cytosol)
   Genes: QQQ89875_1

13. UDP-N-acetyl-D-glucosamine:undecaprenyl-diphospho-N-acetylmuramoyl-L-alanyl-gamma-D-glutamyl-meso-2,6-diaminopimeloyl-D-alanyl-D-alanine 4-beta-N-acetylglucosaminlytransferase (rxn03408_c0), EC 2.4.1.227
   UDP-N-acetylglucosamine + Undecaprenyl-diphospho-N-acetylmuramoyl-L-alanyl-D-glutamyl-meso-2-6-diaminopimeloyl-D-alanyl-D-alanine <-> UDP + Undecaprenyl-diphospho-N-acetylmuramoyl--N-acetylglucosamine-L-ala-D-glu-meso-2-6-diaminopimeloyl-D-ala-D-ala  (cytosol)
   Genes: QQQ89875_1